Glycolysis / Gluconeogenesis in an organism or community that the file does not name
Subsystem of SRR9220395.asm1 (Gibbons-Lab/2021_microbiome_course_data), a genome-scale metabolic model of an organism or community that the file does not name. It holds 26 reactions and 41 genes.
The model file names no subsystems; reactions are grouped by the subsystem or pathway that their identifiers have in BiGG, VMH, KEGG or MetaCyc, so a group may be only a fragment of its pathway.

reaction | equation | compartment | EC | gene rule | PMID
6PHBG: 6-phospho-beta-glucosidase | H2O + Salicin 6-phosphate <=> 2-(Hydroxymethyl)phenol + D-Glucose 6-phosphate | cytosol | 3.2.1.86 | k141_29_15 | -
G6PP: Glucose-6-phosphate phosphatase | D-Glucose 6-phosphate + H2O => D-Glucose + Phosphate | cytosol | 3.1.3.58, 3.1.3.9 | k141_197_78 or k141_199_47 | -
GALM1: Aldose 1-epimerase (glucose) | D-Glucose (glc__bD_c) <=> D-Glucose (glc__D_c) | cytosol | - | k141_2_21 | -
GalMr_2 | Alpha D-glucose <=> D-Glucose | cytosol | - | k141_203_42 | -
HEX1: Hexokinase (D-glucose:ATP) | ATP + D-Glucose => ADP + D-Glucose 6-phosphate + H+ | cytosol | 2.7.1.1, 2.7.1.2 | k141_159_2 or k141_57_6 | -
PGI: Glucose-6-phosphate isomerase | D-Glucose 6-phosphate <=> D-Fructose 6-phosphate | cytosol | 5.3.1.9 | k141_218_1 | -
G6PI3: Glucose 6 phosphate isomerase | Beta D glucose 6 phosphate <=> D-Fructose 6-phosphate | cytosol | 5.3.1.9 | k141_218_1 | -
PFK: Phosphofructokinase | ATP + D-Fructose 6-phosphate => ADP + D-Fructose 1,6-bisphosphate + H+ | cytosol | 2.7.1.11 | k141_28_2 | -
FBA: Fructose-bisphosphate aldolase | D-Fructose 1,6-bisphosphate <=> Dihydroxyacetone phosphate + Glyceraldehyde 3-phosphate | cytosol | 4.1.2.13 | k141_100_10 or k141_24_1 or k141_27_6 | -
TPI: Triose-phosphate isomerase | Dihydroxyacetone phosphate <=> Glyceraldehyde 3-phosphate | cytosol | 5.3.1.1 | k141_124_45 or k141_124_46 | -
GAPD: Glyceraldehyde-3-phosphate dehydrogenase | Glyceraldehyde 3-phosphate + NAD+ + Phosphate <=> 3-Phospho-D-glyceroyl phosphate + H+ + NADH | cytosol | 1.2.1.12, 1.2.1.59 | k141_124_44 or k141_46_64 | -
GAPDi_nadp: Glyceraldehyde-3-phosphate dehydrogenase (NAD(P)+) (phosphorylating) | 3-Phospho-D-glyceroyl phosphate + H+ + NADPH => Glyceraldehyde 3-phosphate + NADP+ + Phosphate | cytosol | 1.2.1.13, 1.2.1.59 | k141_124_44 | -
PGK: Phosphoglycerate kinase | 3-Phospho-D-glycerate + ATP <=> 3-Phospho-D-glyceroyl phosphate + ADP | cytosol | 2.7.2.3 | k141_124_45 | -
FBP: Fructose-bisphosphatase | D-Fructose 1,6-bisphosphate + H2O => D-Fructose 6-phosphate + Phosphate | cytosol | 3.1.3.11 | k141_124_13 or k141_124_27 or k141_50_50 | -
PGI1c: Glucose-6-phosphateisomerase,glycosome | Alpha-D-glucose 6 phosphate <=> D-Fructose 6-phosphate | cytosol | - | k141_218_1 | -
ALCD2y: Alcohol dehydrogenase (ethanol, NADP) | Ethanol + NADP+ <=> Acetaldehyde + H+ + NADPH | cytosol | 1.1.1.1, 1.1.1.184, 1.1.1.2, 1.1.1.21, 1.1.1.71 | k141_203_117 or k141_31_18 or k141_68_25 | -
ENO: Enolase | D-Glycerate 2-phosphate <=> H2O + Phosphoenolpyruvate | cytosol | 4.2.1.11 | k141_124_47 | -
PYK: Pyruvate kinase | ADP + H+ + Phosphoenolpyruvate => ATP + Pyruvate | cytosol | 2.7.1.40 | k141_122_42 or k141_28_1 | -
LDH_L: L-lactate dehydrogenase | L-Lactate + NAD+ <=> H+ + NADH + Pyruvate | cytosol | 1.1.1.27 | k141_194_24 or k141_197_56 or k141_209_13 or (k141_194_24 and k141_209_13) | -
PDH: Pyruvate dehydrogenase | CoA + NAD+ + Pyruvate => Acetyl-CoA + CO2 + NADH | cytosol | 1.2.1.51, 1.2.4.1, 1.8.1.4, 2.3.1.12 | k141_50_54 or k141_50_56 or (k141_50_53 and k141_50_54) or (k141_50_54 and k141_50_55) or (k141_50_53 and k141_50_54 and k141_50_55) or (k141_50_53 and k141_50_55 and k141_50_56) or (k141_50_53 and k141_50_54 and k141_50_55 and k141_50_56) | -
POR_syn: Pyruvate-ferredoxin oxidoreductase | CoA + 2 Oxidized ferredoxin + Pyruvate => Acetyl-CoA + CO2 + 2 Reduced ferredoxin + H+ | cytosol | 1.2.7.1, 1.2.7.11 | k141_79_27 | -
G1PP: Glucose-1-phosphatase | D-Glucose 1-phosphate + H2O => D-Glucose + Phosphate | cytosol | 3.1.3.10 | k141_124_27 | -
GCCc: Glycine-cleavage complex | Dihydrolipolprotein H2S2X + NAD+ => H+ + Lipoylprotein S2X + NADH | cytosol | 1.8.1.4 | k141_50_53 or (k141_166_73 and k141_50_53) or (k141_203_16 and k141_50_53) | -
GLGC: Glucose-1-phosphate adenylyltransferase | ATP + D-Glucose 1-phosphate + H+ => ADPglucose + Diphosphate | cytosol | 2.7.7.27 | k141_57_35 | -
PGCM: Phosphoglucomutase | D-Glucose 1-phosphate <=> Alpha-D-glucose 6 phosphate | cytosol | 5.4.2.2, 5.4.2.5 | k141_2_4 or k141_57_60 | -
PGM: Phosphoglycerate mutase | D-Glycerate 2-phosphate <=> 3-Phospho-D-glycerate | cytosol | 5.4.2.1, 5.4.2.11, 5.4.2.12 | k141_182_6 or k141_24_13 or k141_50_25 | -